Cardiolipin Biosynthesis CL(i-12:0/a-15:0/a-15:0/i-21:0) (SMP0049818, PW050726)

Organism: Homo sapiens
Category: Disease

Reactions and transport:
1. NADH + Dihydroxyacetone phosphate + Hydrogen Ion => NAD + Glycerol 3-phosphate; catalyst: Glycerol-3-phosphate dehydrogenase [NAD(+)], cytoplasmic (GPD1)
2. Isododecanoyl-CoA + Glycerol 3-phosphate => Coenzyme A + LPA(i-12:0/0:0); catalyst: Glycerol-3-phosphate acyltransferase 1, mitochondrial (GPAM)
3. LPA(i-12:0/0:0) + Anteisopentadecanoyl-CoA => Coenzyme A + PA(i-12:0/a-15:0); catalyst: 1-acyl-sn-glycerol-3-phosphate acyltransferase epsilon (AGPAT5)
4. Cytidine triphosphate + PA(i-12:0/a-15:0) => CDP-DG(i-12:0/a-15:0) + Pyrophosphate; catalyst: Phosphatidate cytidylyltransferase 2 (CDS2); EC 2.7.7.41
5. CDP-DG(i-12:0/a-15:0) + Glycerol 3-phosphate => Cytidine monophosphate + PGP(i-12:0/a-15:0); catalyst: CDP-diacylglycerol--glycerol-3-phosphate 3-phosphatidyltransferase, mitochondrial (PGS1); EC 2.7.8.5
6. Water + PGP(i-12:0/a-15:0) => PG(i-12:0/a-15:0) + Phosphate; catalyst: Phosphatidylglycerophosphatase and protein-tyrosine phosphatase 1 (PTPMT1)
7. CDP-DG(a-15:0/i-21:0) + PG(i-12:0/a-15:0) => Cytidine monophosphate + CL(i-12:0/a-15:0/a-15:0/i-21:0); catalyst: Cardiolipin synthase (CRLS1)

Linked pathways:
Glycolysis via Dihydroxyacetone phosphate

Proteins:
Phosphatidate cytidylyltransferase 2 (CDS2, O95674); Cardiolipin synthase (CRLS1, Q9UJA2); CDP-diacylglycerol--glycerol-3-phosphate 3-phosphatidyltransferase, mitochondrial (PGS1, Q32NB8); Glycerol-3-phosphate acyltransferase 1, mitochondrial (GPAM, Q9HCL2); Glycerol-3-phosphate dehydrogenase [NAD(+)], cytoplasmic (GPD1, P21695); Phosphatidylglycerophosphatase and protein-tyrosine phosphatase 1 (PTPMT1, Q8WUK0); 1-acyl-sn-glycerol-3-phosphate acyltransferase epsilon (AGPAT5, Q9NUQ2)

Metabolites:
Anteisopentadecanoyl-CoA; CDP-DG(a-15:0/i-21:0); CDP-DG(i-12:0/a-15:0); CL(i-12:0/a-15:0/a-15:0/i-21:0); Coenzyme A; Cytidine monophosphate; Cytidine triphosphate; Dihydroxyacetone phosphate; Glycerol 3-phosphate; Hydrogen Ion; Isododecanoyl-CoA; LPA(i-12:0/0:0); NAD; NADH; PA(i-12:0/a-15:0); PG(i-12:0/a-15:0); PGP(i-12:0/a-15:0); Phosphate; Pyrophosphate; Water

Summary:
Cardiolipin (CL) is an important component of the inner mitochondrial membrane where it constitutes about 20% of the total lipid composition. It is essential for the optimal function of numerous enzymes that are involved in mitochondrial energy metabolism. (Wikipedia) Cardiolipin biosynthesis occurs mainly in the mitochondria, but there also exists an alternative synthesis route for CDP-diacylglycerol that takes place in the endoplasmic reticulum. This second route may supplement this pathway. All membrane-localized enzymes are coloured dark green in the image. First, dihydroxyacetone phosphate (or glycerone phosphate) from glycolysis is used by the cytosolic enzyme glycerol-3-phosphate dehydrogenase [NAD(+)] to synthesize sn-glycerol 3-phosphate. Second, the mitochondrial outer membrane enzyme glycerol-3-phosphate acyltransferase esterifies an acyl-group to the sn-1 position of sn-glycerol 3-phosphate to form 1-acyl-sn-glycerol 3-phosphate (lysophosphatidic acid or LPA). Third, the enzyme 1-acyl-sn-glycerol-3-phosphate acyltransferase converts LPA into phosphatidic acid (PA or 1,2-diacyl-sn-glycerol 3-phosphate) by esterifying an acyl-group to the sn-2 position of the glycerol backbone. PA is then transferred to the inner mitochondrial membrane to continue cardiolipin synthesis. Fourth, magnesium-dependent phosphatidate cytidylyltransferase catalyzes the conversion of PA into CDP-diacylglycerol. Fifth, CDP-diacylglycerol--glycerol-3-phosphate 3-phosphatidyltransferase synthesizes phosphatidylglycerophosphate (PGP). Sixth, phosphatidylglycerophosphatase and protein-tyrosine phosphatase dephosphorylates PGP to form phosphatidylglycerol (PG). Last, cardiolipin synthase catalyzes the synthesis of cardiolipin by transferring a phosphatidyl group from a second CDP-diacylglycerol to PG. It requires a divalent metal cation cofactor. Newly synthesized cardiolipins undergo remodeling, a process carried out by the enzyme tafazzin. A mutated tafazzin gene disrupts this post-synthetic remodeling and causes Barth syndrome (BTHS), an X-linked human disease (PMID: 16973164). BTHS patients seem to lack acyl specificity and consequently, many potential cardiolipin species can exist (PMID: 16226238).

References:
PMID 16678169, PMID 21173190, PMID 22409430, PMID 18238778, PMID 16460752, PMID 24549054, PMID 7772607, PMID 14702039, PMID 17974005